Cardiolipin Biosynthesis CL(a-13:0/i-24:0/i-12:0/i-12:0) (SMP0048913, PW049821)

Organism: Homo sapiens
Category: Disease

Summary
Cardiolipin (CL) is an important component of the inner mitochondrial membrane where it constitutes about 20% of the total lipid composition. It is essential for the optimal function of numerous enzymes that are involved in mitochondrial energy metabolism. (Wikipedia) Cardiolipin biosynthesis occurs mainly in the mitochondria, but there also exists an alternative synthesis route for CDP-diacylglycerol that takes place in the endoplasmic reticulum. This second route may supplement this pathway. All membrane-localized enzymes are coloured dark green in the image. First, dihydroxyacetone phosphate (or glycerone phosphate) from glycolysis is used by the cytosolic enzyme glycerol-3-phosphate dehydrogenase [NAD(+)] to synthesize sn-glycerol 3-phosphate. Second, the mitochondrial outer membrane enzyme glycerol-3-phosphate acyltransferase esterifies an acyl-group to the sn-1 position of sn-glycerol 3-phosphate to form 1-acyl-sn-glycerol 3-phosphate (lysophosphatidic acid or LPA). Third, the enzyme 1-acyl-sn-glycerol-3-phosphate acyltransferase converts LPA into phosphatidic acid (PA or 1,2-diacyl-sn-glycerol 3-phosphate) by esterifying an acyl-group to the sn-2 position of the glycerol backbone. PA is then transferred to the inner mitochondrial membrane to continue cardiolipin synthesis. Fourth, magnesium-dependent phosphatidate cytidylyltransferase catalyzes the conversion of PA into CDP-diacylglycerol. Fifth, CDP-diacylglycerol--glycerol-3-phosphate 3-phosphatidyltransferase synthesizes phosphatidylglycerophosphate (PGP). Sixth, phosphatidylglycerophosphatase and protein-tyrosine phosphatase dephosphorylates PGP to form phosphatidylglycerol (PG). Last, cardiolipin synthase catalyzes the synthesis of cardiolipin by transferring a phosphatidyl group from a second CDP-diacylglycerol to PG. It requires a divalent metal cation cofactor. Newly synthesized cardiolipins undergo remodeling, a process carried out by the enzyme tafazzin. A mutated tafazzin gene disrupts this post-synthetic remodeling and causes Barth syndrome (BTHS), an X-linked human disease (PMID: 16973164). BTHS patients seem to lack acyl specificity and consequently, many potential cardiolipin species can exist (PMID: 16226238).

Reactions
1. NADH + Dihydroxyacetone phosphate + Hydrogen Ion => NAD + Glycerol 3-phosphate; catalysed by Glycerol-3-phosphate dehydrogenase [NAD(+)], cytoplasmic (GPD1)
2. Anteisotridecanoyl-CoA + Glycerol 3-phosphate => Coenzyme A + LPA(a-13:0/0:0); catalysed by Glycerol-3-phosphate acyltransferase 1, mitochondrial (GPAM)
3. Isotetracosanoyl-CoA + LPA(a-13:0/0:0) => Coenzyme A + PA(a-13:0/i-24:0); catalysed by 1-acyl-sn-glycerol-3-phosphate acyltransferase epsilon (AGPAT5)
4. PA(a-13:0/i-24:0) + Cytidine triphosphate => CDP-DG(a-13:0/i-24:0) + Pyrophosphate; catalysed by Phosphatidate cytidylyltransferase 2 (CDS2); EC 2.7.7.41
5. CDP-DG(a-13:0/i-24:0) + Glycerol 3-phosphate => Cytidine monophosphate + PGP(a-13:0/i-24:0); catalysed by CDP-diacylglycerol--glycerol-3-phosphate 3-phosphatidyltransferase, mitochondrial (PGS1); EC 2.7.8.5
6. Water + PGP(a-13:0/i-24:0) => PG(a-13:0/i-24:0) + Phosphate; catalysed by Phosphatidylglycerophosphatase and protein-tyrosine phosphatase 1 (PTPMT1)
7. PG(a-13:0/i-24:0) + CDP-DG(i-12:0/i-12:0) => Cytidine monophosphate + CL(a-13:0/i-24:0/i-12:0/i-12:0); catalysed by Cardiolipin synthase (CRLS1)

Linked pathways
Glycolysis via Dihydroxyacetone phosphate

Proteins
Phosphatidate cytidylyltransferase 2 (CDS2, O95674); Cardiolipin synthase (CRLS1, Q9UJA2); CDP-diacylglycerol--glycerol-3-phosphate 3-phosphatidyltransferase, mitochondrial (PGS1, Q32NB8); Glycerol-3-phosphate acyltransferase 1, mitochondrial (GPAM, Q9HCL2); Glycerol-3-phosphate dehydrogenase [NAD(+)], cytoplasmic (GPD1, P21695); Phosphatidylglycerophosphatase and protein-tyrosine phosphatase 1 (PTPMT1, Q8WUK0); 1-acyl-sn-glycerol-3-phosphate acyltransferase epsilon (AGPAT5, Q9NUQ2)

Metabolites
Anteisotridecanoyl-CoA; CDP-DG(a-13:0/i-24:0); CDP-DG(i-12:0/i-12:0); CL(a-13:0/i-24:0/i-12:0/i-12:0); Coenzyme A; Cytidine monophosphate; Cytidine triphosphate; Dihydroxyacetone phosphate; Glycerol 3-phosphate; Hydrogen Ion; Isotetracosanoyl-CoA; LPA(a-13:0/0:0); NAD; NADH; PA(a-13:0/i-24:0); PG(a-13:0/i-24:0); PGP(a-13:0/i-24:0); Phosphate; Pyrophosphate; Water

References
PMID 16678169, PMID 21173190, PMID 22409430, PMID 18238778, PMID 16460752, PMID 24549054, PMID 7772607, PMID 14702039, PMID 17974005